Cardiolipin Biosynthesis CL(i-12:0/i-12:0/i-18:0/a-21:0) (SMP0051282, PW052190)

Organism: Homo sapiens
Category: Metabolite Pathway / Disease

Summary:
Cardiolipin (CL) is an important component of the inner mitochondrial membrane where it constitutes about 20% of the total lipid composition. It is essential for the optimal function of numerous enzymes that are involved in mitochondrial energy metabolism. (Wikipedia) Cardiolipin biosynthesis occurs mainly in the mitochondria, but there also exists an alternative synthesis route for CDP-diacylglycerol that takes place in the endoplasmic reticulum. This second route may supplement this pathway. All membrane-localized enzymes are coloured dark green in the image. First, dihydroxyacetone phosphate (or glycerone phosphate) from glycolysis is used by the cytosolic enzyme glycerol-3-phosphate dehydrogenase [NAD(+)] to synthesize sn-glycerol 3-phosphate. Second, the mitochondrial outer membrane enzyme glycerol-3-phosphate acyltransferase esterifies an acyl-group to the sn-1 position of sn-glycerol 3-phosphate to form 1-acyl-sn-glycerol 3-phosphate (lysophosphatidic acid or LPA). Third, the enzyme 1-acyl-sn-glycerol-3-phosphate acyltransferase converts LPA into phosphatidic acid (PA or 1,2-diacyl-sn-glycerol 3-phosphate) by esterifying an acyl-group to the sn-2 position of the glycerol backbone. PA is then transferred to the inner mitochondrial membrane to continue cardiolipin synthesis. Fourth, magnesium-dependent phosphatidate cytidylyltransferase catalyzes the conversion of PA into CDP-diacylglycerol. Fifth, CDP-diacylglycerol--glycerol-3-phosphate 3-phosphatidyltransferase synthesizes phosphatidylglycerophosphate (PGP). Sixth, phosphatidylglycerophosphatase and protein-tyrosine phosphatase dephosphorylates PGP to form phosphatidylglycerol (PG). Last, cardiolipin synthase catalyzes the synthesis of cardiolipin by transferring a phosphatidyl group from a second CDP-diacylglycerol to PG. It requires a divalent metal cation cofactor. Newly synthesized cardiolipins undergo remodeling, a process carried out by the enzyme tafazzin. A mutated tafazzin gene disrupts this post-synthetic remodeling and causes Barth syndrome (BTHS), an X-linked human disease (PMID: 16973164). BTHS patients seem to lack acyl specificity and consequently, many potential cardiolipin species can exist (PMID: 16226238).

Proteins:
Phosphatidate cytidylyltransferase 2 (CDS2, O95674); Cardiolipin synthase (CRLS1, Q9UJA2); CDP-diacylglycerol--glycerol-3-phosphate 3-phosphatidyltransferase, mitochondrial (PGS1, Q32NB8); Glycerol-3-phosphate acyltransferase 1, mitochondrial (GPAM, Q9HCL2); Glycerol-3-phosphate dehydrogenase [NAD(+)], cytoplasmic (GPD1, P21695); Phosphatidylglycerophosphatase and protein-tyrosine phosphatase 1 (PTPMT1, Q8WUK0); 1-acyl-sn-glycerol-3-phosphate acyltransferase epsilon (AGPAT5, Q9NUQ2)

Metabolites:
CDP-DG(i-12:0/i-12:0); CDP-DG(i-18:0/a-21:0); CL(i-12:0/i-12:0/i-18:0/a-21:0); Coenzyme A; Cytidine monophosphate; Cytidine triphosphate; Dihydroxyacetone phosphate; Glycerol 3-phosphate; Hydrogen Ion; Isododecanoyl-CoA; LPA(i-12:0/0:0); NAD; NADH; PA(i-12:0/i-12:0); PG(i-12:0/i-12:0); PGP(i-12:0/i-12:0); Phosphate; Pyrophosphate; Water

Steps:
1. NADH + Dihydroxyacetone phosphate + Hydrogen Ion => NAD + Glycerol 3-phosphate; catalysed by Glycerol-3-phosphate dehydrogenase [NAD(+)], cytoplasmic (GPD1)
2. Isododecanoyl-CoA + Glycerol 3-phosphate => Coenzyme A + LPA(i-12:0/0:0); catalysed by Glycerol-3-phosphate acyltransferase 1, mitochondrial (GPAM)
3. LPA(i-12:0/0:0) + Isododecanoyl-CoA => Coenzyme A + PA(i-12:0/i-12:0); catalysed by 1-acyl-sn-glycerol-3-phosphate acyltransferase epsilon (AGPAT5)
4. PA(i-12:0/i-12:0) + Cytidine triphosphate => Pyrophosphate + CDP-DG(i-12:0/i-12:0); catalysed by Phosphatidate cytidylyltransferase 2 (CDS2); EC 2.7.7.41
5. CDP-DG(i-12:0/i-12:0) + Glycerol 3-phosphate => Cytidine monophosphate + PGP(i-12:0/i-12:0); catalysed by CDP-diacylglycerol--glycerol-3-phosphate 3-phosphatidyltransferase, mitochondrial (PGS1); EC 2.7.8.5
6. Water + PGP(i-12:0/i-12:0) => PG(i-12:0/i-12:0) + Phosphate; catalysed by Phosphatidylglycerophosphatase and protein-tyrosine phosphatase 1 (PTPMT1)
7. PG(i-12:0/i-12:0) + CDP-DG(i-18:0/a-21:0) => Cytidine monophosphate + CL(i-12:0/i-12:0/i-18:0/a-21:0); catalysed by Cardiolipin synthase (CRLS1)

Linked pathways:
Glycolysis via Dihydroxyacetone phosphate

References:
PMID 16678169, PMID 21173190, PMID 22409430, PMID 18238778, PMID 16460752, PMID 24549054, PMID 7772607, PMID 14702039, PMID 17974005